Pyrimidine synthesis in Klebsiella pneumoniae UHKPC40
Subsystem of AGORA2 Klebsiella pneumoniae UHKPC40, a genome-scale metabolic model of Klebsiella pneumoniae UHKPC40, version 2.01. It holds 23 reactions and 22 genes.
Reactions are grouped by the subsystem they have in other AGORA2 strains.

- 2 ATP + L-glutamine + H2O + Bicarbonate → 2 ADP + Carbamoyl phosphate + L-glutamate + 2 H+ + phosphate in the cytoplasm. Carbamoyl-Phosphate Synthase (Glutamine-Hydrolysing) (EC 6.3.5.5), encoded by 1284787.3.4723_1.peg or 1284787.3.4724_4.peg. Rhea 18636; KEGG R00575; MetaNetX MNXR96485.
- L-aspartate + Carbamoyl phosphate → N-Carbamoyl-L-aspartate + H+ + phosphate in the cytoplasm. aspartate carbamoyltransferase (EC 2.1.3.2), encoded by 1284787.3.1340_5.peg. Rhea 20016; KEGG R01397; MetaNetX MNXR96080.
- (S)-dihydroorotate + H2O ⇌ N-Carbamoyl-L-aspartate + H+ in the cytoplasm. Dihydroorotase (EC 3.5.2.3), encoded by 1284787.3.3555_6.peg. Rhea 24299; KEGG R01993; MetaNetX MNXR97428.
- ATP + L-glutamine + H2O + UTP → ADP + CTP + L-glutamate + 2 H+ + phosphate in the cytoplasm. CTP Synthase (Glutamine) (EC 6.3.4.2), encoded by 1284787.3.3651_19.peg or 1284787.3.3832_19.peg. Rhea 26429; KEGG R00573; MetaNetX MNXR96945.
- (S)-dihydroorotate + Ubiquinone-8 → Orotate + Ubiquinol-8 in the cytoplasm. dihydoorotic acid dehydrogenase (quinone8) (EC 1.3.5.2), encoded by 1284787.3.3270_7.peg. MetaNetX MNXR68704.
- Orotate + 5-Phospho-alpha-D-ribose 1-diphosphate → Orotidine 5-phosphate + Diphosphate in the cytoplasm. Orotidine-5-phosphate pyrophosphate phosphoribosyltransferase (EC 2.4.2.10), encoded by 1284787.3.4090_13.peg. MetaNetX MNXR69599.
- H+ + Orotidine 5-phosphate → CO2 + UMP in the cytoplasm. Orotidine-5-Phosphate Decarboxylase (EC 4.1.1.23), encoded by 1284787.3.3953_14.peg. Rhea 11599; KEGG R00965; MetaNetX MNXR102190.
- (S)-dihydroorotate + Menaquinone 8 → Menaquinol 8 + Orotate in the cytoplasm. dihydroorotic acid (menaquinone-8) (EC 1.3.5.2), encoded by 1284787.3.3270_7.peg. MetaNetX MNXR26702.
- ATP + Uridine → ADP + H+ + UMP in the cytoplasm. Uridine Kinase (ATP:Uridine) (EC 2.7.1.213, 2.7.1.48), encoded by HK46_RS16155 or WP_002912442.1 or HK46_RS19180 or WP_004151082.1. KEGG R00964; MetaNetX MNXR105162.
- Cytidine + dCTP → CMP + dCDP + H+ in the cytoplasm. cytidine kinase (dCTP:Cytidine) (EC 2.7.1.48), encoded by HK46_RS16155 or WP_004151082.1 or HK46_RS19180. MetaNetX MNXR73903.
- Cytidine + dUTP → CMP + dUDP + H+ in the cytoplasm. cytidine kinase (dUTP:Cytidine) (EC 2.7.1.48), encoded by HK46_RS16155 or HK46_RS19180 or WP_004151082.1. MetaNetX MNXR73904.
- Cytidine + dATP → CMP + dADP + H+ in the cytoplasm. cytidine kinase (dATP:Cytidine) (EC 2.7.1.48), encoded by HK46_RS16155 or WP_004151082.1 or HK46_RS19180. MetaNetX MNXR59265.
- Cytidine + dGTP → CMP + dGDP + H+ in the cytoplasm. cytidine kinase (dGTP:Cytidine) (EC 2.7.1.48), encoded by HK46_RS16155 or WP_004151082.1 or HK46_RS19180. MetaNetX MNXR73843.
- Cytidine + dTTP → CMP + dTDP + H+ in the cytoplasm. cytidine kinase (dTTP:Cytidine) (EC 2.7.1.48), encoded by HK46_RS16155 or WP_004151082.1 or HK46_RS19180. MetaNetX MNXR73844.
- GTP + Uridine → GDP + H+ + UMP in the cytoplasm. uridine kinase (GTP:Uridine) (EC 2.7.1.48), encoded by HK46_RS16155 or WP_002912442.1 or HK46_RS19180 or WP_004151082.1. KEGG R00968; MetaNetX MNXR105163.
- ITP(3-) + Uridine → H+ + IDP(3-) + UMP in the cytoplasm. uridine kinase (ITP:Uridine) (EC 2.7.1.48), encoded by HK46_RS16155 or WP_002912442.1 or WP_004151082.1 or HK46_RS19180. KEGG R00970; MetaNetX MNXR105164.
- Uridine + UTP → H+ + UDP + UMP in the cytoplasm. uridine kinase (UTP:Uridine) (EC 2.7.1.48), encoded by HK46_RS16155 or WP_004151082.1 or HK46_RS19180. MetaNetX MNXR73712.
- dCTP + Uridine → dCDP + H+ + UMP in the cytoplasm. uridine kinase (dCTP:Uridine) (EC 2.7.1.48), encoded by HK46_RS16155 or HK46_RS19180 or WP_004151082.1. MetaNetX MNXR73895.
- dUTP + Uridine → dUDP + H+ + UMP in the cytoplasm. uridine kinase (dUTP:Uridine) (EC 2.7.1.48), encoded by HK46_RS16155 or HK46_RS19180 or WP_004151082.1. MetaNetX MNXR73896.
- dATP + Uridine → dADP + H+ + UMP in the cytoplasm. uridine kinase (dATP:Uridine) (EC 2.7.1.48), encoded by HK46_RS16155 or WP_004151082.1 or HK46_RS19180. MetaNetX MNXR59266.
- dGTP + Uridine → dGDP + H+ + UMP in the cytoplasm. uridine kinase (dGTP:Uridine) (EC 2.7.1.48), encoded by HK46_RS16155 or HK46_RS19180 or WP_004151082.1. MetaNetX MNXR73814.
- dTTP + Uridine → dTDP + H+ + UMP in the cytoplasm. uridine kinase (dTTP:Uridine) (EC 2.7.1.48), encoded by HK46_RS16155 or WP_004151082.1 or HK46_RS19180. MetaNetX MNXR73845.
- alpha-D-Ribose 5-phosphate + uracil ⇌ H2O + Pseudouridine 5-phosphate in the cytoplasm. yUMP synthetase (EC 4.2.1.70), encoded by (HK46_RS24905 and HK46_RS02595) or (HK46_RS08645 and HK46_RS22640 and (HK46_RS03270 or HK46_RS26045) and HK46_RS07055 and HK46_RS15665 and HK46_RS08910). MetaNetX MNXR70083.

Genes: 1284787.3.1340_5.peg, 1284787.3.4723_1.peg, 1284787.3.4724_4.peg, 1284787.3.3651_19.peg, 1284787.3.3832_19.peg, 1284787.3.3270_7.peg, 1284787.3.3555_6.peg, 1284787.3.3953_14.peg, 1284787.3.4090_13.peg, HK46_RS16155, WP_002912442.1, HK46_RS19180, WP_004151082.1, HK46_RS24905, HK46_RS02595, HK46_RS08645, HK46_RS22640, HK46_RS03270, HK46_RS26045, HK46_RS07055, HK46_RS15665, HK46_RS08910